Methane metabolism in Hoylesella oralis ATCC 33269
Subsystem of 873533.3 (emmamglass/ProbioticsAndWomensHealth), a genome-scale metabolic model of Hoylesella oralis ATCC 33269. It holds 6 reactions and 7 genes.
The model file names no subsystems; reactions are grouped by the subsystem or pathway that their identifiers have in BiGG, VMH, KEGG or MetaCyc, so a group may be only a fragment of its pathway.
The model names genes by KEGG entries, such as poc:NCTC13071_01492. These are probably homologs, not this organism's own genes.

reaction | equation | compartment | EC | gene rule | PMID
rxn15964_c: 5,10-methylenetetrahydromethanopterin:glycine hydroxymethyltransferase | H4MPT + L-Serine ⇌ 5,10-Methylenetetrahydromethanopterin + H2O + Glycine | cytosol | 2.1.2.-, 2.1.2.1 | poc:NCTC13071_01492 | -
rxn07849_c: rxn07849 | Formylmethanofuran + H2O ⇌ Methanofuran + Formate | cytosol | 1.2.99.5 | mhz:Metho_1080 or dtu:Dtur_0248 | -
rxn31335_c: Fructose-Bisphosphate Aldolase, Putative | Glycerone-phosphate + Glyceraldehyde3-phosphate ⇌ D-fructose-1,6-bisphosphate | cytosol | 4.1.2.13 | peo:AS203_00030 or peo:AS203_01630 | -
rxn34257_c: Phosphofructokinase | ATP + D-fructose-6-phosphate ⇌ ADP + H+ + D-fructose-1,6-bisphosphate | cytosol | 2.7.1.11 | peo:AS203_05040 | -
rxn16236_c: L-glutamate:coenzyme F420-0 ligase (GDP-forming) | 10-[(2S,3S,4R)-5-{[(1S)-1-carboxylatoethyl phosphonato]oxy}-2,3,4-trihydroxypentyl]-8-hydroxy- 2,4-dioxo-2H,3H,4H,10H-pyrimido[4,5-b]quinolin-3-ide + L-Glutamate + GTP → Coenzyme F420-1 + Phosphate + GDP + H+ | cytosol | 6.3.2.31 | pud:G9Q38_02375 | -
rxn16237_c: L-glutamate:coenzyme F420-1 ligase (GDP-forming) | Coenzyme F420-1 + L-Glutamate + GTP → Coenzyme F420 + Phosphate + GDP + H+ | cytosol | 6.3.2.34 | pud:G9Q38_02375 | -